One subsystem of Prevotella_pallens_ATCC_700821 (opencobra/cobratoolbox), a genome-scale metabolic model of Prevotella pallens ATCC 700821: 4 reactions and 4 genes.

reaction | equation | compartment | EC | gene rule | PMID
2-dehydro-3-deoxy-6-phosphogalactonate aldolase | 2-Dehydro-3-deoxy-D-galactonate 6-phosphate <=> Glyceraldehyde 3-phosphate + pyruvate | cytosol | 4.1.2.21, 4.1.2.55 | g.28900.CDS.1630 | -
Galactokinase | ATP + D-Galactose => ADP + (2R,3R,4S,5R,6R)-3,4,5-trihydroxy-6-(hydroxymethyl)oxan-2-yl phosphate + proton | cytosol | - | g.28900.CDS.1799 | -
UTP-Glucose-1-Phosphate Uridylyltransferase | D-Glucose 1-phosphate + proton + UTP <=> Diphosphate + UDPglucose | cytosol | - | unknown gene | -
UDPglucose 4-Epimerase | UDPglucose <=> UDP-D-galactose(2-) | cytosol | 5.1.3.2 | g.28900.CDS.1465 or g.28900.CDS.2151 | -

Genes: g.28900.CDS.1630, g.28900.CDS.1799, g.28900.CDS.1465, g.28900.CDS.2151

Subsystem: Galactose metabolism